SRR9206036.asm1 (Gibbons-Lab/2021_microbiome_course_data): Transport
Organism: an organism or community that the file does not name
104 reactions and 55 genes.
The model file names no subsystems; reactions are grouped by the subsystem or pathway that their identifiers have in BiGG, VMH, KEGG or MetaCyc, so a group may be only a fragment of its pathway.

- 3 methylbutanoic acid [cytosol] + H+ [cytosol] ⇌ 3 methylbutanoic acid [extracellular space] + H+ [extracellular space]. 3 methylbutanoic acid transport H symport, no gene assigned.
- Trans 4 Hydroxy L proline [extracellular space] ⇌ Trans 4 Hydroxy L proline [cytosol]. Trans-4-Hydroxy-L-proline transport (transport mechanism unknown - evidence from biolog data), no gene assigned.
- N-Acetyl-D-glucosamine [extracellular space] + Phosphoenolpyruvate [cytosol] → N-Acetyl-D-glucosamine 6-phosphate [cytosol] + Pyruvate [cytosol]. N-Acetyl-D-glucosamine transport via PEP:Pyr PTS, encoded by k141_54_62.
- D-Galactose [extracellular space] + Phosphoenolpyruvate [cytosol] ⇌ D-Galactose 6-phosphate [cytosol] + Pyruvate [cytosol]. Galactose transport via PTS, encoded by k141_54_62.
- L-Alanine [extracellular space] + ATP [cytosol] + H2O [cytosol] → ADP [cytosol] + L-Alanine [cytosol] + H+ [cytosol] + Phosphate [cytosol]. L-alanine transport via ABC system, encoded by k141_3_27 or k141_50_8 or k141_8_19.
- Arbutin 6-phosphate [extracellular space] ⇌ Arbutin 6-phosphate [cytosol]. ARBT6Pt, no gene assigned.
- Arbutin [extracellular space] + Phosphoenolpyruvate [cytosol] → Arbutin 6-phosphate [cytosol] + Pyruvate [cytosol]. Arbutin transport via PEPPyr PTS, encoded by k141_54_62.
- L-Arabinose [extracellular space] + H+ [extracellular space] → L-Arabinose [cytosol] + H+ [cytosol]. L-arabinose transport via proton symport, encoded by k141_9_59.
- L-Aspartate [extracellular space] + ATP [cytosol] + H2O [cytosol] → ADP [cytosol] + L-Aspartate [cytosol] + H+ [cytosol] + Phosphate [cytosol]. L-aspartate transport via ABC system (EC 3.6.3.21), encoded by k141_3_27 or k141_41_161 or k141_50_8.
- ATP [cytosol] + Calcium [cytosol] + H2O [cytosol] → ADP [cytosol] + Calcium [extracellular space] + H+ [cytosol] + Phosphate [cytosol]. Calcium efflux  via ABC system (EC 3.6.3.8), encoded by k141_21_214.
- ATP [cytosol] + Cadmium [cytosol] + H2O [cytosol] → ADP [cytosol] + Cadmium [extracellular space] + H+ [cytosol] + Phosphate [cytosol]. Cadmium transport out via ABC system (EC 3.6.3.3, 3.6.3.46), encoded by k141_57_93 or k141_9_52.
- Cadmium [cytosol] + H+ [extracellular space] + Potassium [extracellular space] → Cadmium [extracellular space] + H+ [cytosol] + Potassium [cytosol]. Cadminum transport out via antiport, encoded by k141_57_34.
- ATP [cytosol] + Choline [extracellular space] + H2O [cytosol] → ADP [cytosol] + Choline [cytosol] + H+ [cytosol] + Phosphate [cytosol]. Choline transport via ABC system, encoded by k141_50_76 or k141_64_66.
- ATP [cytosol] + L-Cysteine [extracellular space] + H2O [cytosol] → ADP [cytosol] + L-Cysteine [cytosol] + H+ [cytosol] + Phosphate [cytosol]. L-cysteine transport via ABC system (EC 3.6.3.21), encoded by k141_3_27 or k141_46_202 or k141_50_8.
- Chloride [extracellular space] ⇌ Chloride [cytosol]. Major Facilitator(MFS) TCDB:2.A.1.14.6, encoded by k141_64_1.
- D-Alanine [extracellular space] + H+ [extracellular space] → D-Alanine [cytosol] + H+ [cytosol]. D-alanine transport via proton symport, encoded by k141_9_87.
- Dodecanoate (n-C12:0) [periplasm] + H+ [periplasm] → Dodecanoate (n-C12:0) [cytosol] + H+ [cytosol]. Dodecanoate transport via proton symport, no gene assigned.
- Dihydroxyacetone [extracellular space] ⇌ Dihydroxyacetone [cytosol]. Dihydroxyacetone transport via facilitated diffusion, encoded by k141_65_77.
- H+ [extracellular space] + D-Serine [extracellular space] → H+ [cytosol] + D-Serine [cytosol]. D-serine transport via proton symport, encoded by k141_9_87.
- ATP [cytosol] + Fe2+ [extracellular space] + H2O [cytosol] → ADP [cytosol] + Fe2+ [cytosol] + H+ [cytosol] + Phosphate [cytosol]. Iron (II) transport via ABC system, encoded by k141_54_44 or k141_9_208.
- ATP [cytosol] + Iron (Fe3+) [extracellular space] + H2O [cytosol] → ADP [cytosol] + Iron (Fe3+) [cytosol] + H+ [cytosol] + Phosphate [cytosol]. Iron (III) transport via ABC system (EC 3.6.3.30), encoded by k141_57_88 or k141_65_203 or k141_9_208 or k141_9_209 or (k141_50_8 and k141_8_19) or (k141_65_203 and k141_9_209) or (k141_9_208 and k141_9_209).
- ATP [cytosol] + 2 Citrate [extracellular space] + Iron (Fe3+) [extracellular space] + H2O [cytosol] → ADP [cytosol] + 2 Citrate [cytosol] + Iron (Fe3+) [cytosol] + H+ [cytosol] + Phosphate [cytosol]. Iron  III  dicitrate transport via ABC system, encoded by k141_9_209 or k141_9_253 or (k141_57_88 and k141_9_209).
- Formate [extracellular space] + H+ [extracellular space] → Formate [cytosol] + H+ [cytosol]. Formate transport in via proton symport, encoded by k141_46_169.
- D-Fructose [extracellular space] + Phosphoenolpyruvate [cytosol] → D-Fructose 1-phosphate [cytosol] + Pyruvate [cytosol]. D-fructose transport via PEP:Pyr PTS, encoded by k141_54_62.
- D-Fructose [periplasm] + H+ [periplasm] → D-Fructose [cytosol] + H+ [cytosol]. D-fructose transport in via proton symport (periplasm), encoded by k141_9_59.
- Galactitol [extracellular space] + Phosphoenolpyruvate [cytosol] → Galactitol 1-phosphate [cytosol] + Pyruvate [cytosol]. Galactitol transport via PEP:Pyr PTS, encoded by k141_54_62.
- D-Galacturonate [extracellular space] ⇌ D-Galacturonate [cytosol]. D-Galacturonate transport (transport mechanism unknown - evidence from biolog data), no gene assigned.
- D-Galacturonate [extracellular space] + H+ [extracellular space] → D-Galacturonate [cytosol] + H+ [cytosol]. D-galacturonate transport via proton symport, reversible, encoded by k141_65_17.
- D-Galactose [extracellular space] + H+ [extracellular space] → D-Galactose [cytosol] + H+ [cytosol]. D galactose transport in via proton symport, encoded by k141_9_59.
- D-Glucosamine [extracellular space] + Phosphoenolpyruvate [cytosol] → D-Glucosamine 6-phosphate [cytosol] + Pyruvate [cytosol]. D-glucosamine transport via PEP:Pyr PTS, encoded by k141_54_62.
- D-Glucuronate [extracellular space] + H+ [extracellular space] → D-Glucuronate [cytosol] + H+ [cytosol]. D-glucuronate transport via proton symport, reversible, encoded by k141_65_149 or k141_65_17.
- D-Glucose [extracellular space] + Phosphoenolpyruvate [cytosol] → D-Glucose 6-phosphate [cytosol] + Pyruvate [cytosol]. D-glucose transport via PEP:Pyr PTS, encoded by k141_54_62.
- ATP [cytosol] + L-Glutamine [extracellular space] + H2O [cytosol] → ADP [cytosol] + L-Glutamine [cytosol] + H+ [cytosol] + Phosphate [cytosol]. L-glutamine transport via ABC system (EC 3.6.3.21), encoded by k141_3_27 or k141_41_161 or k141_46_202 or k141_50_193 or k141_50_8.
- ATP [cytosol] + Beta-1,3/1,4-glucan (Barley, n=6, Glc beta1->3,4 Glc) [extracellular space] + H2O [cytosol] → ADP [cytosol] + Beta-1,3/1,4-glucan (Barley, n=6, Glc beta1->3,4 Glc) [cytosol] + H+ [cytosol] + Phosphate [cytosol]. Glucan transport via ATP transporter, no gene assigned.
- ATP [cytosol] + Beta-1,3/1,4-glucan (Barley, n=4, Glc beta1->3,4 Glc) [extracellular space] + H2O [cytosol] → ADP [cytosol] + Beta-1,3/1,4-glucan (Barley, n=4, Glc beta1->3,4 Glc) [cytosol] + H+ [cytosol] + Phosphate [cytosol]. Glucan transport via ATP transporter, no gene assigned.
- ATP [cytosol] + L-Glutamate [extracellular space] + H2O [cytosol] → ADP [cytosol] + L-Glutamate [cytosol] + H+ [cytosol] + Phosphate [cytosol]. L-glutamate transport via ABC system (EC 3.6.3.21), encoded by k141_3_27 or k141_41_161 or k141_50_8.
- Glycerol 3-phosphate [extracellular space] + H+ [extracellular space] → Glycerol 3-phosphate [cytosol] + H+ [cytosol]. Glycerol 3 phosphate transport in via proton symport, encoded by k141_64_74.
- ATP [cytosol] + Glycine betaine [extracellular space] + H2O [cytosol] → ADP [cytosol] + Glycine betaine [cytosol] + H+ [cytosol] + Phosphate [cytosol]. Glycine betaine transport via ABC system, encoded by k141_50_76 or k141_57_88 or k141_64_66 or k141_8_19.
- Glycerol 3-phosphate [extracellular space] + Phosphate [cytosol] → Glycerol 3-phosphate [cytosol] + Phosphate [extracellular space]. Glycerol-3-phosphate : phosphate antiporter, encoded by k141_64_74.
- ATP [cytosol] + Reduced glutathione [extracellular space] + H2O [cytosol] → ADP [cytosol] + Reduced glutathione [cytosol] + H+ [cytosol] + Phosphate [cytosol]. Glutathione transport, encoded by k141_41_161 or k141_46_202.
- Hydrogen sulfide [cytosol] ⇌ Hydrogen sulfide [extracellular space]. H2s transport (diffusion), spontaneous (no gene).
- H+ [periplasm] + Hexadecanoate (n-C16:0) [periplasm] → H+ [cytosol] + Hexadecanoate (n-C16:0) [cytosol]. Hexadecanoate transport via proton symport, no gene assigned.
- ATP [cytosol] + H2O [cytosol] + L-Histidine [extracellular space] → ADP [cytosol] + H+ [cytosol] + L-Histidine [cytosol] + Phosphate [cytosol]. L-histidine transport via ABC system (EC 3.6.3.21), encoded by k141_3_27 or k141_50_8 or k141_64_70.
- ATP [cytosol] + H2O [cytosol] + L-Isoleucine [extracellular space] → ADP [cytosol] + H+ [cytosol] + L-Isoleucine [cytosol] + Phosphate [cytosol]. L-isoleucine transport via ABC system, encoded by k141_3_27 or k141_50_8 or k141_8_19.
- ATP [cytosol] + H2O [cytosol] + Myo-Inositol [extracellular space] → ADP [cytosol] + H+ [cytosol] + Myo-Inositol [cytosol] + Phosphate [cytosol]. Inositol transport in via ABC transport, encoded by k141_50_8.
- H+ [extracellular space] + Myo-Inositol [extracellular space] → H+ [cytosol] + Myo-Inositol [cytosol]. Inositol transport in via proton symport, encoded by k141_9_59.
- ATP [cytosol] + H2O [cytosol] + Potassium [extracellular space] → ADP [cytosol] + H+ [cytosol] + Potassium [cytosol] + Phosphate [cytosol]. Potassium ABC transporter (EC 3.6.3.10, 3.6.3.12), encoded by k141_9_51 or k141_9_52 or (k141_9_51 and k141_9_52) or (k141_9_51 and k141_9_52 and k141_9_53).
- ATP [cytosol] + H2O [cytosol] + L-Leucine [extracellular space] → ADP [cytosol] + H+ [cytosol] + L-Leucine [cytosol] + Phosphate [cytosol]. L-leucine transport via ABC system, encoded by k141_3_27 or k141_50_8 or k141_8_19.
- ATP [cytosol] + H2O [cytosol] + Laminaribiose [extracellular space] → ADP [cytosol] + H+ [cytosol] + Laminaribiose [cytosol] + Phosphate [cytosol]. Laminoribiose transport via ABC-transporter, no gene assigned.
- Maltose [extracellular space] + Phosphoenolpyruvate [cytosol] → Maltose 6'-phosphate [cytosol] + Pyruvate [cytosol]. Maltose transport via PEP:Pyr PTS, encoded by k141_54_62.
- 2 H+ [extracellular space] + L-Lactate [cytosol] + L-Malate [extracellular space] + Sodium [cytosol] → 2 H+ [cytosol] + L-Lactate [extracellular space] + L-Malate [cytosol] + Sodium [extracellular space]. Malate HNa lactate antiporter, encoded by k141_21_143.
- ATP [cytosol] + H2O [cytosol] + Mannotriose (beta-1,4) [extracellular space] → ADP [cytosol] + H+ [cytosol] + Mannotriose (beta-1,4) [cytosol] + Phosphate [cytosol]. Mannotriose transport via ABC transporter, no gene assigned.
- D-Mannose [extracellular space] + Phosphoenolpyruvate [cytosol] → D-Mannose 6-phosphate [cytosol] + Pyruvate [cytosol]. D-mannose transport via PEP:Pyr PTS, encoded by k141_54_62.
- Melibiose [extracellular space] ⇌ Melibiose [cytosol]. Melibiose transport (transport mechanism unknown - evidence from biolog data), no gene assigned.
- ATP [cytosol] + H2O [cytosol] + D-Methionine [extracellular space] → ADP [cytosol] + H+ [cytosol] + D-Methionine [cytosol] + Phosphate [cytosol]. D-methionine transport via ABC system, encoded by k141_41_161 or k141_46_202 or k141_50_193.
- ATP [cytosol] + H2O [cytosol] + L Methionine S oxide [extracellular space] → ADP [cytosol] + H+ [cytosol] + L Methionine S oxide [cytosol] + Phosphate [cytosol]. L methionine S oxide transport via ABC system, encoded by k141_46_202 or k141_50_193.
- ATP [cytosol] + H2O [cytosol] + L-Methionine [extracellular space] → ADP [cytosol] + H+ [cytosol] + L-Methionine [cytosol] + Phosphate [cytosol]. L-methionine transport via ABC system, encoded by k141_3_27 or k141_41_161 or k141_46_202 or k141_50_193 or k141_50_8.
- Magnesium [cytosol] ⇌ Magnesium [extracellular space]. Magnesium transport in/out via permease (no H+), encoded by k141_50_33 or k141_50_445 or k141_8_86.
- D-Mannitol [extracellular space] + Phosphoenolpyruvate [cytosol] → D-Mannitol 1-phosphate [cytosol] + Pyruvate [cytosol]. Mannitol transport via PEP:Pyr PTS, encoded by k141_54_60 or (k141_54_60 and k141_54_62).
- ATP [cytosol] + H2O [cytosol] + Methanesulfonate [extracellular space] → ADP [cytosol] + H+ [cytosol] + Methanesulfonate [cytosol] + Phosphate [cytosol]. Methanesulfonate transport via ABC system, encoded by k141_65_46.
- 4 H+ [cytosol] + Sodium [cytosol] + NADH [cytosol] + Ubiquinone-8 [cytosol] → 3 H+ [periplasm] + Sodium [periplasm] + NAD+ [cytosol] + Ubiquinol-8 [cytosol]. NADH: quinone oxidoreductas, NQR-type, encoded by k141_46_47 and k141_46_48 and k141_46_49 and k141_46_51.
- 2 H+ [extracellular space] + Sodium [cytosol] → 2 H+ [cytosol] + Sodium [extracellular space]. Sodium proton antiporter (H:NA is 2), encoded by k141_64_125 or k141_9_317 or (k141_21_143 and k141_64_125).
- H+ [extracellular space] + Nitrate [extracellular space] → H+ [cytosol] + Nitrate [cytosol]. Nitrate transport in via proton symport, no gene assigned.
- H+ [periplasm] + Octadecanoate (n-C18:0) [periplasm] → H+ [cytosol] + Octadecanoate (n-C18:0) [cytosol]. Octadecanoate transport via proton symport, no gene assigned.
- Oxalate [extracellular space] ⇌ Oxalate [cytosol]. OXAt_1, no gene assigned.
- H2O [cytosol] + Sodium [cytosol] + Diphosphate [cytosol] → H+ [cytosol] + Sodium [extracellular space] + 2 Phosphate [cytosol]. Inorganic diphosphatase (sodium translocation), encoded by k141_46_46.
- Propanoyl phosphate [extracellular space] ⇌ Propanoyl phosphate [cytosol]. Propanoyl phosphate transport (transport mechanism unknown - evidence from biolog data), no gene assigned.
- ATP [cytosol] + H2O [cytosol] + L-Proline [extracellular space] → ADP [cytosol] + H+ [cytosol] + Phosphate [cytosol] + L-Proline [cytosol]. L-proline transport via ABC system, encoded by k141_3_27 or k141_50_8 or k141_57_88 or k141_64_66 or k141_8_19.
- ATP [cytosol] + H2O [cytosol] + Putrescine [extracellular space] → ADP [cytosol] + H+ [cytosol] + Phosphate [cytosol] + Putrescine [cytosol]. Putrescine transport via ABC system (EC 3.6.3.31), encoded by k141_46_202 or k141_46_79 or k141_54_34 or k141_64_66.
- H+ [extracellular space] + Raffinose [extracellular space] → H+ [cytosol] + Raffinose [cytosol]. Raffinose transport in via proton symport, no gene assigned.
- ATP [cytosol] + H2O [cytosol] + L-Serine [periplasm] → ADP [cytosol] + H+ [cytosol] + Phosphate [cytosol] + L-Serine [cytosol]. L-serine transport via ABC system (periplasm), encoded by k141_8_19.
- ATP [cytosol] + H2O [cytosol] + Iron bound extracellular staphyloferrin A [extracellular space] → ADP [cytosol] + Fe2+ [cytosol] + H+ [cytosol] + Phosphate [cytosol] + Staphyloferrin A [cytosol]. Siderophore Mediated Iron Acquisition: Staphyloferrin B transport via ABC, encoded by k141_9_208.
- ATP [cytosol] + H2O [cytosol] + Staphyloferrin A [cytosol] → ADP [cytosol] + H+ [cytosol] + Phosphate [cytosol] + Staphyloferrin A [extracellular space]. Siderophore Mediated Iron Acquisition: Staphyloferrin A export, encoded by k141_9_208.
- H+ [extracellular space] + Sulfate [extracellular space] → H+ [cytosol] + Sulfate [cytosol]. Sulfate transport in via proton symport, encoded by k141_64_138.
- ATP [cytosol] + H2O [cytosol] + Spermidine [extracellular space] → ADP [cytosol] + H+ [cytosol] + Phosphate [cytosol] + Spermidine [cytosol]. Spermidine transport via ABC system (EC 3.6.3.31), encoded by k141_46_202 or k141_46_79.
- Phosphoenolpyruvate [cytosol] + Sucrose [extracellular space] → Pyruvate [cytosol] + Sucrose 6-phosphate [cytosol]. Sucrose transport via PEP:Pyr PTS, encoded by k141_54_62.
- ATP [cytosol] + H2O [cytosol] + Sulfate [extracellular space] → ADP [cytosol] + H+ [cytosol] + Phosphate [cytosol] + Sulfate [cytosol]. Sulfate transport via ABC system (EC 3.6.3.25), encoded by k141_3_27 or k141_46_202 or k141_64_138 or (k141_3_27 and k141_64_138).
- D-tartrate [extracellular space] ⇌ D-tartrate [cytosol]. D-tartrate transport (transport mechanism unknown - evidence from biolog data), no gene assigned.
- ATP [cytosol] + H2O [cytosol] + Thiamin [extracellular space] → ADP [cytosol] + H+ [cytosol] + Phosphate [cytosol] + Thiamin [cytosol]. Thiamine transport via ABC system, encoded by k141_65_180.
- Phosphoenolpyruvate [cytosol] + Trehalose [extracellular space] → Pyruvate [cytosol] + Alpha,alpha'-Trehalose 6-phosphate [cytosol]. Trehalose transport via PEP:Pyr PTS (EC 2.7.1.69), encoded by k141_54_62.
- ATP [cytosol] + H2O [cytosol] + Thiosulfate [extracellular space] → ADP [cytosol] + H+ [cytosol] + Phosphate [cytosol] + Thiosulfate [cytosol]. Thiosulfate transport via ABC system (EC 3.6.3.25), encoded by k141_3_27 and k141_64_138.
- Trithionate [extracellular space] → Trithionate [periplasm]. Trithionate transport, no gene assigned.
- ATP [cytosol] + H2O [cytosol] + L-Valine [extracellular space] → ADP [cytosol] + H+ [cytosol] + Phosphate [cytosol] + L-Valine [cytosol]. L-valine transport via ABC system, encoded by k141_3_27 or k141_50_8 or k141_8_19.
- ATP [cytosol] + H2O [cytosol] + Xylotriose [extracellular space] → ADP [cytosol] + H+ [cytosol] + Phosphate [cytosol] + Xylotriose [cytosol]. Xylotriose ABC transport, no gene assigned.
- ATP [cytosol] + H2O [cytosol] + Xylan (4 backbone units, 1 glcur side chain) [extracellular space] → ADP [cytosol] + H+ [cytosol] + Phosphate [cytosol] + Xylan (4 backbone units, 1 glcur side chain) [cytosol]. Oligo-xylan ABC transport, no gene assigned.
- ATP [cytosol] + H2O [cytosol] + Xylobiose [extracellular space] → ADP [cytosol] + H+ [cytosol] + Phosphate [cytosol] + Xylobiose [cytosol]. Xylobiose ABC transport, no gene assigned.
- ATP [cytosol] + H2O [cytosol] + D-Xylose [extracellular space] → ADP [cytosol] + H+ [cytosol] + Phosphate [cytosol] + D-Xylose [cytosol]. D-xylose transport via ABC system, encoded by k141_50_193.
- H+ [extracellular space] + D-Xylose [extracellular space] → H+ [cytosol] + D-Xylose [cytosol]. D-xylose transport in via proton symport, encoded by k141_34_19 or k141_9_59.
- Folate [extracellular space] → Folate [cytosol]. Facilitated diffusion, no gene assigned.
- R Acetoin [extracellular space] + ATP [cytosol] + H2O [cytosol] → R Acetoin [cytosol] + ADP [cytosol] + H+ [cytosol] + Phosphate [cytosol]. Acetoin transport via ABC system, encoded by k141_50_8 or (k141_41_163 and k141_50_8 and k141_57_88).
- R Acetoin [cytosol] + ATP [cytosol] + H2O [cytosol] → R Acetoin [extracellular space] + ADP [cytosol] + H+ [cytosol] + Phosphate [cytosol]. Acetoin efflux  via ABC system, encoded by k141_41_163 and k141_50_8 and k141_57_88.
- Co2+ [cytosol] ⇌ Co2+ [extracellular space]. Cobalt (Co+2) transport via diffusion (extracellular to cytoplasm), encoded by k141_50_33 or k141_50_445.
- ATP [cytosol] + Co2+ [extracellular space] + H2O [cytosol] → ADP [cytosol] + Co2+ [cytosol] + H+ [cytosol] + Phosphate [cytosol]. Cobalt transport via ABC system, encoded by k141_65_46.
- ATP [cytosol] + Copper [extracellular space] + H2O [cytosol] → ADP [cytosol] + Copper [cytosol] + H+ [cytosol] + Phosphate [cytosol]. Copper transport via ABC system (EC 3.6.3.4), encoded by k141_9_52.
- ATP [cytosol] + Copper [cytosol] + H2O [cytosol] → ADP [cytosol] + Copper [extracellular space] + H+ [cytosol] + Phosphate [cytosol]. Copper export via ATPase (EC 3.6.3.4), encoded by k141_57_93 or k141_9_52 or (k141_57_93 and k141_9_52).
- ATP [cytosol] + H2O [cytosol] + Manganese [extracellular space] → ADP [cytosol] + H+ [cytosol] + Manganese [cytosol] + Phosphate [cytosol]. Manganese transport via ABC system (EC 3.6.3.35), encoded by k141_65_203 or k141_65_237 or (k141_46_79 and k141_65_143) or (k141_46_79 and k141_65_143 and k141_65_202).
- 2 H+ [extracellular space] + Manganese [cytosol] → 2 H+ [cytosol] + Manganese [extracellular space]. Mn2t, encoded by k141_17_17.
- H+ [extracellular space] + Manganese [extracellular space] → H+ [cytosol] + Manganese [cytosol]. Manganese transport in via proton symport, encoded by k141_17_17.
- ATP [cytosol] + H2O [cytosol] + Molybdate [extracellular space] → ADP [cytosol] + H+ [cytosol] + Molybdate [cytosol] + Phosphate [cytosol]. Molybdate transport via ABC system (EC 3.6.3.29), encoded by k141_17_10 or k141_3_27 or k141_9_126.
- ATP [cytosol] + H2O [cytosol] + Molybdate [cytosol] → ADP [cytosol] + H+ [cytosol] + Molybdate [extracellular space] + Phosphate [cytosol]. T06232b (EC 3.6.3.29), encoded by k141_17_10.
- ATP [cytosol] + H2O [cytosol] + Nickel [extracellular space] → ADP [cytosol] + H+ [cytosol] + Nickel [cytosol] + Phosphate [cytosol]. Nickel transport via ABC system (EC 3.6.3.24), encoded by k141_41_161.
- Nickel [cytosol] ⇌ Nickel [extracellular space]. Nickel transport in/out via permease(noH+), encoded by k141_50_33.
- H+ [extracellular space] + Potassium [extracellular space] + Zinc [cytosol] → H+ [cytosol] + Potassium [cytosol] + Zinc [extracellular space]. Zinc transport out via antiport, encoded by k141_57_34.
- ATP [cytosol] + H2O [cytosol] + Zinc [extracellular space] → ADP [cytosol] + H+ [cytosol] + Phosphate [cytosol] + Zinc [cytosol]. Zinc transport via ABC system (EC 3.6.3.5), encoded by k141_65_143 or k141_65_203 or (k141_65_143 and k141_65_203) or (k141_46_79 and k141_65_143 and k141_65_202).

Genes: k141_54_62, k141_50_8, k141_41_163, k141_57_88, k141_3_27, k141_8_19, k141_9_59, k141_41_161, k141_21_214, k141_57_93, k141_9_52, k141_57_34, k141_50_76, k141_64_66, k141_50_33, k141_50_445, k141_65_46, k141_46_202, k141_64_1, k141_9_87, k141_65_77, k141_54_44, k141_9_208, k141_65_203, k141_9_209, k141_9_253, k141_46_169, k141_65_17, k141_65_149, k141_50_193, k141_64_74, k141_64_70, k141_9_51, k141_9_53, k141_21_143, k141_8_86, k141_54_60, k141_65_237, k141_46_79, k141_65_143, k141_65_202, k141_17_17, k141_17_10, k141_9_126, k141_46_47, k141_46_48, k141_46_49, k141_46_51, k141_64_125, k141_9_317, k141_46_46, k141_54_34, k141_64_138, k141_65_180, k141_34_19